Glutamate metabolism in an organism or community that the file does not name
Subsystem of ModelinRefCondition_ctp_c (bgoli/cbmpy-dev), a genome-scale metabolic model of an organism or community that the file does not name. It holds 6 reactions.
The model file names no subsystems; reactions are grouped by the subsystem or pathway that their identifiers have in BiGG, VMH, KEGG or MetaCyc, so a group may be only a fragment of its pathway.

1. Glutamate Decarboxylase (GLUDC), EC 4.1.1.15
   H+ + L-Glutamate => CO2 + 4-Aminobutanoate  (cytosol)

2. glutamate dehydrogenase (NADP) (GLUDy), EC 1.4.1.13, 1.4.1.3, 1.4.1.4
   H2O + NADP+ + L-Glutamate <=> H+ + NADPH + 2-Oxoglutarate + Ammonium  (cytosol)

3. glutamate synthase (NADH2) (GLUSx), EC 1.4.1.14
   H+ + NADH + 2-Oxoglutarate + L-Glutamine => NAD+ + 2 L-Glutamate  (cytosol)

4. glutamine synthetase (GLNS), EC 6.3.1.2
   ATP + L-Glutamate + Ammonium => ADP + H+ + Phosphate + L-Glutamine  (cytosol)

5. glutaminase (GLUN), EC 1.4.1.13, 1.4.7.1, 3.5.1.2
   H2O + L-Glutamine => L-Glutamate + Ammonium  (cytosol)

6. glutamyl-tRNA(Gln) amidotransferase (GLNTRAT), EC 6.3.5.7
   ATP + H2O + L-Glutamine + L-Glutamyl-tRNA(Gln) => ADP + H+ + Phosphate + L-Glutamate + L-Glutaminyl-tRNA(Gln)  (cytosol)